# Nicotinate and nicotinamide metabolism - Vreelandella neptunia MSP3
KEGG pathway half00760
Organism: Vreelandella neptunia MSP3 (Prokaryotes > Bacteria > other Gammaproteobacteria > Vreelandella)
Derived from the reference map by orthology, which does not show that the pathway is active here.
Only part of this genome's gene assignments is listed here.
Class: Metabolism > Metabolism of cofactors and vitamins

[NAD biosynthesis, aspartate => quinolinate => NAD (module M00115, partly present)]
(1) L-Aspartate => Iminoaspartate. L-Aspartate + Oxygen <=> Iminoaspartate + Hydrogen peroxide (R00481, EC 1.4.3.16). Catalysed by L-aspartate oxidase: nadB (QEN58_12165).
(2) Iminoaspartate => Quinolinate. Quinolinate + 2 H2O + Orthophosphate <=> Iminoaspartate + Glycerone phosphate (R04292, EC 2.5.1.72). Catalysed by quinolinate synthase: nadA (QEN58_15400).
(3) Quinolinate => Nicotinate D-ribonucleotide. Nicotinate D-ribonucleotide + Diphosphate + CO2 <=> Quinolinate + 5-Phospho-alpha-D-ribose 1-diphosphate (R03348, EC 2.4.2.19). Catalysed by nicotinate-nucleotide pyrophosphorylase (carboxylating): nadC (QEN58_15350).
(4) Nicotinate D-ribonucleotide <=> Deamino-NAD+. ATP + Nicotinate D-ribonucleotide <=> Diphosphate + Deamino-NAD+ (R03005, EC 2.7.7.18). Catalysed by nicotinate-nucleotide adenylyltransferase: nadD (QEN58_10995).
(5) Deamino-NAD+ => NAD+. Reaction R00189 or R00257.

[Further reactions]
  Maleic acid <=> Fumarate (R01087, EC 5.2.1.1). Catalysed by maleate isomerase: QEN58_17955.
  Succinate semialdehyde => Succinate. Succinate semialdehyde + NAD+ + H2O <=> Succinate + NADH + H+ (R00713, EC 1.2.1.16). Catalysed by succinate-semialdehyde dehydrogenase / glutarate-semialdehyde dehydrogenase: QEN58_05850, QEN58_08400, QEN58_14120, QEN58_17385.
  Succinate semialdehyde => Succinate. Succinate semialdehyde + NADP+ + H2O <=> Succinate + NADPH + H+ (R00714, EC 1.2.1.16, 1.2.1.79). Catalysed by succinate-semialdehyde dehydrogenase / glutarate-semialdehyde dehydrogenase: QEN58_05850, QEN58_08400, QEN58_14120, QEN58_17385.
  Nicotinate D-ribonucleotide <=> Nicotinate. Nicotinate D-ribonucleotide + Diphosphate + ADP + Orthophosphate <=> Nicotinate + 5-Phospho-alpha-D-ribose 1-diphosphate + ATP + H2O + H+ (R01724, EC 6.3.4.21). Catalysed by nicotinate phosphoribosyltransferase: pncB (QEN58_12965).
  Nicotinate D-ribonucleotide => Nicotinate D-ribonucleoside. Nicotinate D-ribonucleotide + H2O <=> Nicotinate D-ribonucleoside + Orthophosphate (R03346, EC 3.1.3.5). Catalysed by 5'/3'-nucleotidase: surE (QEN58_14585).
  Nicotinate D-ribonucleoside <=> Nicotinate. Nicotinate D-ribonucleoside + Orthophosphate <=> Nicotinate + alpha-D-Ribose 1-phosphate + H+ (R02295, EC 2.4.2.1). Catalysed by purine-nucleoside phosphorylase: deoD (QEN58_04675).
  Deamino-NAD+ => Nicotinate D-ribonucleotide. Deamino-NAD+ + H2O <=> AMP + Nicotinate D-ribonucleotide (R03004, EC 3.6.1.22, 3.6.1.9). Catalysed by NAD+ diphosphatase: nudC (QEN58_09955); nucleoside triphosphate diphosphatase: mazG (QEN58_07775).
  NAD+ => Nicotinamide D-ribonucleotide. NAD+ + H2O <=> AMP + Nicotinamide D-ribonucleotide (R00103, EC 3.6.1.22, 3.6.1.9). Catalysed by NAD+ diphosphatase: nudC; nucleoside triphosphate diphosphatase: mazG.
  Nicotinamide D-ribonucleotide <=> NAD+. ATP + Nicotinamide D-ribonucleotide <=> Diphosphate + NAD+ (R00137, EC 2.7.7.18). Catalysed by nicotinate-nucleotide adenylyltransferase: nadD.
  NAD+ <=> NADP+. NADPH + NAD+ <=> NADP+ + NADH (R00112, EC 1.6.1.1). Catalysed by NAD(P) transhydrogenase: sthA (QEN58_10860).
  NAD+ <=> NADP+. NADPH + NAD+ + H+ <=> NADP+ + NADH + H+ (R13176, EC 7.1.1.1). Catalysed by proton-translocating NAD(P)+ transhydrogenase subunit beta: QEN58_17815.
  Nicotinamide D-ribonucleotide => Nicotinamide-beta-riboside. Nicotinamide D-ribonucleotide + H2O <=> Nicotinamide-beta-riboside + Orthophosphate (R02323, EC 3.1.3.5). Catalysed by 5'/3'-nucleotidase: surE.
  Nicotinamide-beta-riboside <=> Nicotinamide. Nicotinamide-beta-riboside + Orthophosphate <=> Nicotinamide + alpha-D-Ribose 1-phosphate (R02294, EC 2.4.2.1). Catalysed by purine-nucleoside phosphorylase: deoD.
